Path2Models BMID000000140398: Peptidoglycan biosynthesis
Organism: Spirochaeta thermophila (strain ATCC 49972 / DSM 6192 / RI 19.B1)
13 reactions and 18 genes.
The model assigns no subsystems; reactions are grouped by the KEGG pathway of their KEGG reaction, so a group may be only a fragment of its pathway. Arrows are two-way because the pipeline did not curate directions.

reaction | equation | compartment | EC | gene rule | PMID
MNXR5251_i: UDP-N-acetylmuramoyl-L-alanyl-D-glutamyl-meso-2,6-diaminoheptanedioate:D-alanyl-D-alanine ligase(ADP-forming) | H(+) + UDP-N-acetylmuramoyl-L-alanyl-D-glutamyl-6-carboxy-L-lysyl-D-alanyl-D-alanine + ADP + phosphate <=> UDP-N-acetylmuramoyl-L-alanyl-D-gamma-glutamyl-meso-2,6-diaminoheptanedioate(4-) + ATP + D-alanyl-D-alanine | intracellular | 6.3.2.10, 6.3.2.15 | STHERM_c08940 or MetaCyc_GI3Y_1755_MONOMER | -
MNXR614_i: D-alanine:D-alanine ligase (ADP-forming) | H(+) + D-alanyl-D-alanine + ADP + phosphate <=> 2 D-alanine zwitterion + ATP | intracellular | 6.3.2.4 | STHERM_c06000 or STHERM_c17570 or MetaCyc_GI3Y_600_MONOMER or MetaCyc_GI3Y_1756_MONOMER | -
MNXR56012_i: UDP-N-acetylmuramoyl-L-alanyl-D-glutamyl-L-lysine:alanyl-D-alanine ligase (ADP-forming) | H(+) + ADP + UDP-N-acetyl-alpha-D-muramoyl-L-alanyl-gamma-D-glutamyl-L-lysyl-D-alanyl-D-alanine + phosphate <=> ATP + D-alanyl-D-alanine + UDP-N-acetylmuramoyl-L-alanyl-D-gamma-glutamyl-L-lysine(3-) | intracellular | 6.3.2.10 | STHERM_c08940 | -
MNXR5186_i: UDP-N-acetylmuramoyl-L-alanyl-D-glutamate:(L)-meso-2,6-diaminoheptanedioate gamma-ligase (ADP-forming) | H(+) + UDP-N-acetylmuramoyl-L-alanyl-D-gamma-glutamyl-meso-2,6-diaminoheptanedioate(4-) + ADP + phosphate <=> ATP + meso-2,6-diaminopimelic acid dizwitterion + UDP-N-acetylmuramoyl-L-alanyl-D-glutamate(4-) | intracellular | 6.3.2.13 | STHERM_c17550 or MetaCyc_GI3Y_1755_MONOMER | -
MNXR5205_i: UDP-N-acetylmuramoyl-L-alanine:D-glutamate ligase(ADP-forming) | H(+) + ADP + phosphate + UDP-N-acetylmuramoyl-L-alanyl-D-glutamate(4-) <=> UDP-N-acetylmuramoyl-L-alaninate(3-) + ATP + D-glutamate | intracellular | 6.3.2.9 | STHERM_c03310 or MetaCyc_GI3Y_331_MONOMER | -
MNXR55986_i: UDP-N-acetylmuramate:L-alanine ligase (ADP-forming) | H(+) + UDP-N-acetylmuramoyl-L-alaninate(3-) + ADP + phosphate <=> ATP + L-alanine zwitterion + UDP-N-acetyl-alpha-D-muramate | intracellular | 6.3.2.8 | STHERM_c12250 or MetaCyc_GI3Y_1225_MONOMER | -
MNXR55988_i: UDP-N-acetylmuramate:NADP+ oxidoreductase | H(+) + UDP-N-acetyl-3-O-(1-carboxylatovinyl)-alpha-D-glucosamine + NADPH <=> NADP(+) + UDP-N-acetyl-alpha-D-muramate | intracellular | 1.1.1.158 | - | -
MNXR56541_i: undecaprenyl-diphosphate phosphohydrolase | H2O + Undecaprenyl diphosphate <=> H(+) + ditrans,octacis-undecaprenyl phosphate + phosphate | intracellular | 3.6.1.27 | STHERM_c17870 | -
MNXR59903_i: UDPMurAc(oyl-L-Ala-D-gamma-Glu-L-Lys-D-Ala-D-Ala):undecaprenyl-phosphate phospho-N-acetylmuramoyl-pentapeptide-transferase | undecaprenyldiphosphonato-N-acetylmuramoyl-L-alanyl-D-gamma-glutamyl-L-lysyl-D-alanyl-D-alanine + UMP(2-) <=> UDP-N-acetyl-alpha-D-muramoyl-L-alanyl-gamma-D-glutamyl-L-lysyl-D-alanyl-D-alanine + ditrans,octacis-undecaprenyl phosphate | intracellular | 2.7.8.13 | STHERM_c08950 | -
MNXR36199_i: UDP-N-acetylmuramoyl-L-alanyl-gamma-D-glutamyl-meso-2,6-diaminopimeloyl-D-alanyl-D-alanine:undecaprenyl-phosphate phospho-N-acetylmuramoyl-pentapeptide-transferase | UDP-N-acetylmuramoyl-L-alanyl-D-glutamyl-6-carboxy-L-lysyl-D-alanyl-D-alanine + ditrans,octacis-undecaprenyl phosphate <=> N-acetylmuramoyl-L-alanyl-D-glutamyl-meso-2,6-diaminopimelyl-D-alanyl-D-alanine-diphosphoundecaprenol + UMP(2-) | intracellular | 2.7.8.13 | STHERM_c08950 or MetaCyc_GI3Y_895_MONOMER | -
MNXR55985_i: UDP-N-acetyl-D-glucosamine:undecaprenyl-diphospho-N-acetylmuramoyl-L-alanyl-gamma-D-glutamyl-meso-2,6-diaminopimeloyl-D-alanyl-D-alanine 4-beta-N-acetylglucosaminlytransferase | H(+) + N-acetylmuramoyl-L-alanyl-D-glutamyl-meso-2,6-diaminopimelyl-D-alanyl-D-alanine-diphosphoundecaprenyl-N-acetylglucosamine + UDP <=> N-acetylmuramoyl-L-alanyl-D-glutamyl-meso-2,6-diaminopimelyl-D-alanyl-D-alanine-diphosphoundecaprenol + UDP-N-acetyl-alpha-D-glucosamine(2-) | intracellular | 2.4.1.227 | STHERM_c05390 or MetaCyc_GI3Y_540_MONOMER | -
MNXR55980_i: Phosphoenolpyruvate:UDP-N-acetyl-D-glucosamine 1-carboxyvinyl-transferase | UDP-N-acetyl-alpha-D-glucosamine(2-) + phosphoenolpyruvate <=> UDP-N-acetyl-3-O-(1-carboxylatovinyl)-alpha-D-glucosamine + phosphate | intracellular | 2.5.1.7 | STHERM_c00510 or MetaCyc_GI3Y_51_MONOMER | -
MNXR55984_i: UDP-N-acetyl-D-glucosamine:N-acetyl-alpha-D-muramyl(oyl-L-Ala-gamma-D-Glu-L-Lys-D-Ala-D-Ala)-diphosphoundecaprenol 4-beta-N-acetylglucosaminlytransferase | H(+) + undecaprenyldiphosphonato-N-acetyl-(N-acetylglucosaminyl)muramoyl-L-alanyl-gamma-D-glutamyl-L-lysyl-D-alanyl-D-alanine + UDP <=> undecaprenyldiphosphonato-N-acetylmuramoyl-L-alanyl-D-gamma-glutamyl-L-lysyl-D-alanyl-D-alanine + UDP-N-acetyl-alpha-D-glucosamine(2-) | intracellular | 2.4.1.227 | STHERM_c05390 or MetaCyc_GI3Y_540_MONOMER | -

Genes: STHERM_c08940, MetaCyc_GI3Y_1755_MONOMER, STHERM_c17550, STHERM_c12250, MetaCyc_GI3Y_1225_MONOMER, STHERM_c03310, MetaCyc_GI3Y_331_MONOMER, STHERM_c06000, STHERM_c17570, MetaCyc_GI3Y_600_MONOMER, MetaCyc_GI3Y_1756_MONOMER, STHERM_c00510, MetaCyc_GI3Y_51_MONOMER, STHERM_c17870, STHERM_c05390, MetaCyc_GI3Y_540_MONOMER, STHERM_c08950, MetaCyc_GI3Y_895_MONOMER